Citric acid cycle in Staphylococcus aureus M1450
Subsystem of AGORA2 Staphylococcus aureus M1450, a genome-scale metabolic model of Staphylococcus aureus M1450, version 2.01. It holds 21 reactions and 21 genes.

reaction | equation | compartment | EC | gene rule | PMID
aconitase (half-reaction A, Citrate hydro-lyase) | Citrate <-> cis-Aconitate + Water | cytosol | 4.2.1.3 | U95_RS08115 and unknown gene | -
aconitase (half-reaction B, Isocitrate hydro-lyase) | cis-Aconitate + Water <-> Isocitrate | cytosol | 4.2.1.3 | U95_RS08115 and unknown gene | -
isocitrate dehydrogenase NAD irreversible | Isocitrate + Nicotinamide adenine dinucleotide -> 2-Oxoglutarate + Carbon dioxide + Nicotinamide adenine dinucleotide - reduced | cytosol | - | - | -
2-oxoglutarate synthase (rev) | Carbon dioxide + Reduced ferredoxin + Succinyl-CoA <-> 2-Oxoglutarate + Coenzyme A + Oxidized ferredoxin + proton | cytosol | 1.2.7.3 | U95_RS07810 or U95_RS07815 | -
2-oxoglutarate dehydrogenase | 2-Oxoglutarate + proton + Thiamine diphosphate -> 3-Carboxy-1-hydroxypropyl-ThPP + Carbon dioxide | cytosol | 1.2.4.2 | 1158493.3.852_12.peg or 1158493.3.853_11.peg | -
3-Carboxy-1-hydroxypropyl-ThPP:lipoamide | 3-Carboxy-1-hydroxypropyl-ThPP + lipoamide <-> S-Succinyldihydrolipoamide + Thiamine diphosphate | cytosol | 1.2.4.2 | 1158493.3.852_12.peg or 1158493.3.853_11.peg | -
Isocitrate Dehydrogenase (NADP) | Isocitrate + Nicotinamide adenine dinucleotide phosphate -> 2-Oxoglutarate + Carbon dioxide + Nicotinamide adenine dinucleotide phosphate - reduced | cytosol | 1.1.1.42 | 1158493.3.1126_7.peg | -
Oxaloacetate synthase, reversible | Citrate + Coenzyme A + proton <-> Acetyl-CoA + Water + Oxaloacetate | cytosol | 2.3.3.1, 2.3.3.3, 4.1.3.7 | 1158493.3.1127.peg | -
Malate Dehydrogenase | L-malate + Nicotinamide adenine dinucleotide <-> proton + Nicotinamide adenine dinucleotide - reduced + Oxaloacetate | cytosol | 1.1.1.299, 1.1.1.37 | 1158493.3.2413_38.peg | -
phosphoenolpyruvate carboxykinase | ATP + Oxaloacetate -> ADP + Carbon dioxide + Phosphoenolpyruvate | cytosol | 4.1.1.49 | 1158493.3.1217_20.peg | -
succinate dehyrdogenase | Flavin adenine dinucleotide reduced + Ubiquinone-8 <-> Flavin adenine dinucleotide oxidized + Ubiquinol-8 | cytosol | 1.3.99.1 | (U95_RS07100 and U95_RS07095) or U95_RS07090 | -
fumarate reductase | Fumarate + Ubiquinol-8 -> Ubiquinone-8 + Succinate | cytosol | 1.3.99.1 | - | -
succinate dehydrogenase | Flavin adenine dinucleotide oxidized + Succinate <-> Flavin adenine dinucleotide reduced + Fumarate | cytosol | 1.3.5.2 | U95_RS07100 and U95_RS07095 and U95_RS07090 | -
Fumarase | Fumarate + Water <-> L-malate | cytosol | 4.2.1.2 | 1158493.3.1279_36.peg | -
(S)-Malate:FAD oxidoreductase, irreversible | Flavin adenine dinucleotide oxidized + L-malate -> Flavin adenine dinucleotide reduced + Oxaloacetate | cytosol | - | U95_RS14625 or U95_RS13440 | -
Malate dehydrogenase (ubiquinone 8 as acceptor) | L-malate + Ubiquinone-8 -> Oxaloacetate + Ubiquinol-8 | cytosol | 1.1.5.4 | 1158493.3.1840_40.peg | -
Malate dehydrogenase (menaquinone 8 as acceptor) | L-malate + Menaquinone 8 -> Menaquinol 8 + Oxaloacetate | cytosol | 1.1.5.4 | 1158493.3.1840_40.peg | -
succinate dehydrogenase (irreversible) | Ubiquinone-8 + Succinate -> Fumarate + Ubiquinol-8 | cytosol | 1.3.5.2 | 1158493.3.581_32.peg or 1158493.3.582_27.peg or 1158493.3.583_28.peg | -
succinate dehydrogenase (irreversible) (menaquinone8) | Menaquinone 8 + Succinate -> Fumarate + Menaquinol 8 | cytosol | - | 1158493.3.581_32.peg or 1158493.3.582_27.peg or 1158493.3.583_28.peg | -
succinyl-CoA synthetase (ADP-forming) | ATP + Coenzyme A + Succinate <-> ADP + hydrogenphosphate + Succinyl-CoA | cytosol | 6.2.1.5 | 1158493.3.683_21.peg or 1158493.3.684_20.peg | -
succinyl-CoA:enzyme N6-(dihydrolipoyl)lysine S-succinyltransferase, irreversible | dihydrolipoamide + Succinyl-CoA -> S-Succinyldihydrolipoamide + Coenzyme A | cytosol | - | 1158493.3.852_12.peg or 1158493.3.853_11.peg | -